iML1515_TRBA (SchubertP/DeleteriousGenes): Reactions with no subsystem (part 6 of 92)
Organism: Escherichia coli str. K-12 substr. MG1655
7191 reactions and 153 genes.

reaction | equation | compartment | EC | gene rule | PMID
forward use variable for ACLS | 1000 flux forward coupling for R_ACLS → 1000 ∆rG' forward coupling for R_ACLS | cytosol | - | - | -
transformed Gibbs energy of reaction for ACLS | ∆rG' for R_ACLS ⇌ ∆rG' forward coupling for R_ACLS | cytosol | - | - | -
forward use variable for TRPS2 | 1000 flux forward coupling for R_TRPS2 → 1000 ∆rG' forward coupling for R_TRPS2 | cytosol | - | - | -
transformed Gibbs energy of reaction for TRPS2 | ∆rG' for R_TRPS2 ⇌ ∆rG' forward coupling for R_TRPS2 | cytosol | - | - | -
reverse use variable for PSCVT | 1000 flux reverse coupling for R_PSCVT → 1000 ∆rG' reverse coupling for R_PSCVT + simultaneous use for R_PSCVT | cytosol | - | - | -
transformed Gibbs energy of reaction for PSCVT | ∆rG' for R_PSCVT + ∆rG' reverse coupling for R_PSCVT ⇌ ∆rG' forward coupling for R_PSCVT | cytosol | - | - | -
forward use variable for PSCVT | 1000 flux forward coupling for R_PSCVT → 1000 ∆rG' forward coupling for R_PSCVT + simultaneous use for R_PSCVT | cytosol | - | - | -
forward use variable for G3PD5 | 1000 flux forward coupling for R_G3PD5 → 1000 ∆rG' forward coupling for R_G3PD5 | cytosol | - | - | -
transformed Gibbs energy of reaction for G3PD5 | ∆rG' for R_G3PD5 ⇌ ∆rG' forward coupling for R_G3PD5 | cytosol | - | - | -
forward use variable for G1PP | 1000 flux forward coupling for R_G1PP → 1000 ∆rG' forward coupling for R_G1PP | cytosol | - | - | -
transformed Gibbs energy of reaction for G1PP | ∆rG' for R_G1PP ⇌ ∆rG' forward coupling for R_G1PP | cytosol | - | - | -
forward use variable for PFL | 1000 flux forward coupling for R_PFL → 1000 ∆rG' forward coupling for R_PFL | cytosol | - | - | -
transformed Gibbs energy of reaction for PFL | ∆rG' for R_PFL ⇌ ∆rG' forward coupling for R_PFL | cytosol | - | - | -
forward use variable for ANS | 1000 flux forward coupling for R_ANS → 1000 ∆rG' forward coupling for R_ANS | cytosol | - | - | -
transformed Gibbs energy of reaction for ANS | ∆rG' for R_ANS ⇌ ∆rG' forward coupling for R_ANS | cytosol | - | - | -
forward use variable for FRD2 | 1000 flux forward coupling for R_FRD2 → 1000 ∆rG' forward coupling for R_FRD2 | cytosol | - | - | -
transformed Gibbs energy of reaction for FRD2 | ∆rG' for R_FRD2 ⇌ ∆rG' forward coupling for R_FRD2 | cytosol | - | - | -
forward use variable for FRD3 | 1000 flux forward coupling for R_FRD3 → 1000 ∆rG' forward coupling for R_FRD3 | cytosol | - | - | -
transformed Gibbs energy of reaction for FRD3 | ∆rG' for R_FRD3 ⇌ ∆rG' forward coupling for R_FRD3 | cytosol | - | - | -
forward use variable for ANPRT | 1000 flux forward coupling for R_ANPRT → 1000 ∆rG' forward coupling for R_ANPRT | cytosol | - | - | -
transformed Gibbs energy of reaction for ANPRT | ∆rG' for R_ANPRT ⇌ ∆rG' forward coupling for R_ANPRT | cytosol | - | - | -
forward use variable for POX | 1000 flux forward coupling for R_POX → 1000 ∆rG' forward coupling for R_POX | cytosol | - | - | -
transformed Gibbs energy of reaction for POX | ∆rG' for R_POX ⇌ ∆rG' forward coupling for R_POX | cytosol | - | - | -
forward use variable for CHORM | 1000 flux forward coupling for R_CHORM → 1000 ∆rG' forward coupling for R_CHORM | cytosol | - | - | -
transformed Gibbs energy of reaction for CHORM | ∆rG' for R_CHORM ⇌ ∆rG' forward coupling for R_CHORM | cytosol | - | - | -
reverse use variable for PTAr | 1000 flux reverse coupling for R_PTAr → 1000 ∆rG' reverse coupling for R_PTAr + simultaneous use for R_PTAr | cytosol | - | - | -
transformed Gibbs energy of reaction for PTAr | ∆rG' for R_PTAr + ∆rG' reverse coupling for R_PTAr ⇌ ∆rG' forward coupling for R_PTAr | cytosol | - | - | -
forward use variable for PTAr | 1000 flux forward coupling for R_PTAr → 1000 ∆rG' forward coupling for R_PTAr + simultaneous use for R_PTAr | cytosol | - | - | -
forward use variable for CHORS | 1000 flux forward coupling for R_CHORS → 1000 ∆rG' forward coupling for R_CHORS | cytosol | - | - | -
transformed Gibbs energy of reaction for CHORS | ∆rG' for R_CHORS ⇌ ∆rG' forward coupling for R_CHORS | cytosol | - | - | -
forward use variable for IGPS | 1000 flux forward coupling for R_IGPS → 1000 ∆rG' forward coupling for R_IGPS | cytosol | - | - | -
transformed Gibbs energy of reaction for IGPS | ∆rG' for R_IGPS ⇌ ∆rG' forward coupling for R_IGPS | cytosol | - | - | -
reverse use variable for ACKr | 1000 flux reverse coupling for R_ACKr → 1000 ∆rG' reverse coupling for R_ACKr + simultaneous use for R_ACKr | cytosol | - | - | -
transformed Gibbs energy of reaction for ACKr | ∆rG' for R_ACKr + ∆rG' reverse coupling for R_ACKr ⇌ ∆rG' forward coupling for R_ACKr | cytosol | - | - | -
forward use variable for ACKr | 1000 flux forward coupling for R_ACKr → 1000 ∆rG' forward coupling for R_ACKr + simultaneous use for R_ACKr | cytosol | - | - | -
forward use variable for LEUTAi | 1000 flux forward coupling for R_LEUTAi → 1000 ∆rG' forward coupling for R_LEUTAi | cytosol | - | - | -
transformed Gibbs energy of reaction for LEUTAi | ∆rG' for R_LEUTAi ⇌ ∆rG' forward coupling for R_LEUTAi | cytosol | - | - | -
forward use variable for DMATT | 1000 flux forward coupling for R_DMATT → 1000 ∆rG' forward coupling for R_DMATT | cytosol | - | - | -
transformed Gibbs energy of reaction for DMATT | ∆rG' for R_DMATT ⇌ ∆rG' forward coupling for R_DMATT | cytosol | - | - | -
forward use variable for GRTT | 1000 flux forward coupling for R_GRTT → 1000 ∆rG' forward coupling for R_GRTT | cytosol | - | - | -
transformed Gibbs energy of reaction for GRTT | ∆rG' for R_GRTT ⇌ ∆rG' forward coupling for R_GRTT | cytosol | - | - | -
reverse use variable for TMDPP | 1000 flux reverse coupling for R_TMDPP → 1000 ∆rG' reverse coupling for R_TMDPP + simultaneous use for R_TMDPP | cytosol | - | - | -
transformed Gibbs energy of reaction for TMDPP | ∆rG' for R_TMDPP + ∆rG' reverse coupling for R_TMDPP ⇌ ∆rG' forward coupling for R_TMDPP | cytosol | - | - | -
forward use variable for TMDPP | 1000 flux forward coupling for R_TMDPP → 1000 ∆rG' forward coupling for R_TMDPP + simultaneous use for R_TMDPP | cytosol | - | - | -
forward use variable for MOAT | 1000 flux forward coupling for R_MOAT → 1000 ∆rG' forward coupling for R_MOAT | cytosol | - | - | -
transformed Gibbs energy of reaction for MOAT | ∆rG' for R_MOAT ⇌ ∆rG' forward coupling for R_MOAT | cytosol | - | - | -
forward use variable for UDCPDPS | 1000 flux forward coupling for R_UDCPDPS → 1000 ∆rG' forward coupling for R_UDCPDPS | cytosol | - | - | -
transformed Gibbs energy of reaction for UDCPDPS | ∆rG' for R_UDCPDPS ⇌ ∆rG' forward coupling for R_UDCPDPS | cytosol | - | - | -
reverse use variable for ECOAH6 | 1000 flux reverse coupling for R_ECOAH6 → 1000 ∆rG' reverse coupling for R_ECOAH6 + simultaneous use for R_ECOAH6 | cytosol | - | - | -
transformed Gibbs energy of reaction for ECOAH6 | ∆rG' for R_ECOAH6 + ∆rG' reverse coupling for R_ECOAH6 ⇌ ∆rG' forward coupling for R_ECOAH6 | cytosol | - | - | -
forward use variable for ECOAH6 | 1000 flux forward coupling for R_ECOAH6 → 1000 ∆rG' forward coupling for R_ECOAH6 + simultaneous use for R_ECOAH6 | cytosol | - | - | -
forward use variable for USHD | 1000 flux forward coupling for R_USHD → 1000 ∆rG' forward coupling for R_USHD | cytosol | - | - | -
transformed Gibbs energy of reaction for USHD | ∆rG' for R_USHD ⇌ ∆rG' forward coupling for R_USHD | cytosol | - | - | -
reverse use variable for ENO | 1000 flux reverse coupling for R_ENO → 1000 ∆rG' reverse coupling for R_ENO + simultaneous use for R_ENO | cytosol | - | - | -
transformed Gibbs energy of reaction for ENO | ∆rG' for R_ENO + ∆rG' reverse coupling for R_ENO ⇌ ∆rG' forward coupling for R_ENO | cytosol | - | - | -
forward use variable for ENO | 1000 flux forward coupling for R_ENO → 1000 ∆rG' forward coupling for R_ENO + simultaneous use for R_ENO | cytosol | - | - | -
reverse use variable for FBA | 1000 flux reverse coupling for R_FBA → 1000 ∆rG' reverse coupling for R_FBA + simultaneous use for R_FBA | cytosol | - | - | -
transformed Gibbs energy of reaction for FBA | ∆rG' for R_FBA + ∆rG' reverse coupling for R_FBA ⇌ ∆rG' forward coupling for R_FBA | cytosol | - | - | -
forward use variable for FBA | 1000 flux forward coupling for R_FBA → 1000 ∆rG' forward coupling for R_FBA + simultaneous use for R_FBA | cytosol | - | - | -
reverse use variable for HCO3E | 1000 flux reverse coupling for R_HCO3E → 1000 ∆rG' reverse coupling for R_HCO3E + simultaneous use for R_HCO3E | cytosol | - | - | -
transformed Gibbs energy of reaction for HCO3E | ∆rG' for R_HCO3E + ∆rG' reverse coupling for R_HCO3E ⇌ ∆rG' forward coupling for R_HCO3E | cytosol | - | - | -
forward use variable for HCO3E | 1000 flux forward coupling for R_HCO3E → 1000 ∆rG' forward coupling for R_HCO3E + simultaneous use for R_HCO3E | cytosol | - | - | -
forward use variable for MGSA | 1000 flux forward coupling for R_MGSA → 1000 ∆rG' forward coupling for R_MGSA | cytosol | - | - | -
transformed Gibbs energy of reaction for MGSA | ∆rG' for R_MGSA ⇌ ∆rG' forward coupling for R_MGSA | cytosol | - | - | -
reverse use variable for IMPC | 1000 flux reverse coupling for R_IMPC → 1000 ∆rG' reverse coupling for R_IMPC + simultaneous use for R_IMPC | cytosol | - | - | -
transformed Gibbs energy of reaction for IMPC | ∆rG' for R_IMPC + ∆rG' reverse coupling for R_IMPC ⇌ ∆rG' forward coupling for R_IMPC | cytosol | - | - | -
forward use variable for IMPC | 1000 flux forward coupling for R_IMPC → 1000 ∆rG' forward coupling for R_IMPC + simultaneous use for R_IMPC | cytosol | - | - | -
forward use variable for IMPD | 1000 flux forward coupling for R_IMPD → 1000 ∆rG' forward coupling for R_IMPD | cytosol | - | - | -
transformed Gibbs energy of reaction for IMPD | ∆rG' for R_IMPD ⇌ ∆rG' forward coupling for R_IMPD | cytosol | - | - | -
forward use variable for PPS | 1000 flux forward coupling for R_PPS → 1000 ∆rG' forward coupling for R_PPS | cytosol | - | - | -
transformed Gibbs energy of reaction for PPS | ∆rG' for R_PPS ⇌ ∆rG' forward coupling for R_PPS | cytosol | - | - | -
reverse use variable for ECOAH4 | 1000 flux reverse coupling for R_ECOAH4 → 1000 ∆rG' reverse coupling for R_ECOAH4 + simultaneous use for R_ECOAH4 | cytosol | - | - | -
transformed Gibbs energy of reaction for ECOAH4 | ∆rG' for R_ECOAH4 + ∆rG' reverse coupling for R_ECOAH4 ⇌ ∆rG' forward coupling for R_ECOAH4 | cytosol | - | - | -
forward use variable for ECOAH4 | 1000 flux forward coupling for R_ECOAH4 → 1000 ∆rG' forward coupling for R_ECOAH4 + simultaneous use for R_ECOAH4 | cytosol | - | - | -
forward use variable for LPADSS | 1000 flux forward coupling for R_LPADSS → 1000 ∆rG' forward coupling for R_LPADSS | cytosol | - | - | -
transformed Gibbs energy of reaction for LPADSS | ∆rG' for R_LPADSS ⇌ ∆rG' forward coupling for R_LPADSS | cytosol | - | - | -
forward use variable for TDSK | 1000 flux forward coupling for R_TDSK → 1000 ∆rG' forward coupling for R_TDSK | cytosol | - | - | -
transformed Gibbs energy of reaction for TDSK | ∆rG' for R_TDSK ⇌ ∆rG' forward coupling for R_TDSK | cytosol | - | - | -
reverse use variable for PGI | 1000 flux reverse coupling for R_PGI → 1000 ∆rG' reverse coupling for R_PGI + simultaneous use for R_PGI | cytosol | - | - | -
transformed Gibbs energy of reaction for PGI | ∆rG' for R_PGI + ∆rG' reverse coupling for R_PGI ⇌ ∆rG' forward coupling for R_PGI | cytosol | - | - | -
forward use variable for PGI | 1000 flux forward coupling for R_PGI → 1000 ∆rG' forward coupling for R_PGI + simultaneous use for R_PGI | cytosol | - | - | -
forward use variable for TMPPP | 1000 flux forward coupling for R_TMPPP → 1000 ∆rG' forward coupling for R_TMPPP | cytosol | - | - | -
transformed Gibbs energy of reaction for TMPPP | ∆rG' for R_TMPPP ⇌ ∆rG' forward coupling for R_TMPPP | cytosol | - | - | -
reverse use variable for PGK | 1000 flux reverse coupling for R_PGK → 1000 ∆rG' reverse coupling for R_PGK + simultaneous use for R_PGK | cytosol | - | - | -
transformed Gibbs energy of reaction for PGK | ∆rG' for R_PGK + ∆rG' reverse coupling for R_PGK ⇌ ∆rG' forward coupling for R_PGK | cytosol | - | - | -
forward use variable for PGK | 1000 flux forward coupling for R_PGK → 1000 ∆rG' forward coupling for R_PGK + simultaneous use for R_PGK | cytosol | - | - | -
forward use variable for EDA | 1000 flux forward coupling for R_EDA → 1000 ∆rG' forward coupling for R_EDA | cytosol | - | - | -
transformed Gibbs energy of reaction for EDA | ∆rG' for R_EDA ⇌ ∆rG' forward coupling for R_EDA | cytosol | - | - | -
forward use variable for NTPP1 | 1000 flux forward coupling for R_NTPP1 → 1000 ∆rG' forward coupling for R_NTPP1 | cytosol | - | - | -
transformed Gibbs energy of reaction for NTPP1 | ∆rG' for R_NTPP1 ⇌ ∆rG' forward coupling for R_NTPP1 | cytosol | - | - | -
forward use variable for URIK1 | 1000 flux forward coupling for R_URIK1 → 1000 ∆rG' forward coupling for R_URIK1 | cytosol | - | - | -
transformed Gibbs energy of reaction for URIK1 | ∆rG' for R_URIK1 ⇌ ∆rG' forward coupling for R_URIK1 | cytosol | - | - | -
forward use variable for URIK2 | 1000 flux forward coupling for R_URIK2 → 1000 ∆rG' forward coupling for R_URIK2 | cytosol | - | - | -
transformed Gibbs energy of reaction for URIK2 | ∆rG' for R_URIK2 ⇌ ∆rG' forward coupling for R_URIK2 | cytosol | - | - | -
forward use variable for NTPP2 | 1000 flux forward coupling for R_NTPP2 → 1000 ∆rG' forward coupling for R_NTPP2 | cytosol | - | - | -
transformed Gibbs energy of reaction for NTPP2 | ∆rG' for R_NTPP2 ⇌ ∆rG' forward coupling for R_NTPP2 | cytosol | - | - | -
forward use variable for PGL | 1000 flux forward coupling for R_PGL → 1000 ∆rG' forward coupling for R_PGL | cytosol | - | - | -
transformed Gibbs energy of reaction for PGL | ∆rG' for R_PGL ⇌ ∆rG' forward coupling for R_PGL | cytosol | - | - | -
forward use variable for CYTDK1 | 1000 flux forward coupling for R_CYTDK1 → 1000 ∆rG' forward coupling for R_CYTDK1 | cytosol | - | - | -
transformed Gibbs energy of reaction for CYTDK1 | ∆rG' for R_CYTDK1 ⇌ ∆rG' forward coupling for R_CYTDK1 | cytosol | - | - | -
reverse use variable for RPE | 1000 flux reverse coupling for R_RPE → 1000 ∆rG' reverse coupling for R_RPE + simultaneous use for R_RPE | cytosol | - | - | -
transformed Gibbs energy of reaction for RPE | ∆rG' for R_RPE + ∆rG' reverse coupling for R_RPE ⇌ ∆rG' forward coupling for R_RPE | cytosol | - | - | -
forward use variable for RPE | 1000 flux forward coupling for R_RPE → 1000 ∆rG' forward coupling for R_RPE + simultaneous use for R_RPE | cytosol | - | - | -
forward use variable for DHQTi | 1000 flux forward coupling for R_DHQTi → 1000 ∆rG' forward coupling for R_DHQTi | cytosol | - | - | -
transformed Gibbs energy of reaction for DHQTi | ∆rG' for R_DHQTi ⇌ ∆rG' forward coupling for R_DHQTi | cytosol | - | - | -
forward use variable for IPMD | 1000 flux forward coupling for R_IPMD → 1000 ∆rG' forward coupling for R_IPMD | cytosol | - | - | -
transformed Gibbs energy of reaction for IPMD | ∆rG' for R_IPMD ⇌ ∆rG' forward coupling for R_IPMD | cytosol | - | - | -
reverse use variable for AIRC3 | 1000 flux reverse coupling for R_AIRC3 → 1000 ∆rG' reverse coupling for R_AIRC3 + simultaneous use for R_AIRC3 | cytosol | - | - | -
transformed Gibbs energy of reaction for AIRC3 | ∆rG' for R_AIRC3 + ∆rG' reverse coupling for R_AIRC3 ⇌ ∆rG' forward coupling for R_AIRC3 | cytosol | - | - | -
forward use variable for AIRC3 | 1000 flux forward coupling for R_AIRC3 → 1000 ∆rG' forward coupling for R_AIRC3 + simultaneous use for R_AIRC3 | cytosol | - | - | -
reverse use variable for TALA | 1000 flux reverse coupling for R_TALA → 1000 ∆rG' reverse coupling for R_TALA + simultaneous use for R_TALA | cytosol | - | - | -
transformed Gibbs energy of reaction for TALA | ∆rG' for R_TALA + ∆rG' reverse coupling for R_TALA ⇌ ∆rG' forward coupling for R_TALA | cytosol | - | - | -
forward use variable for TALA | 1000 flux forward coupling for R_TALA → 1000 ∆rG' forward coupling for R_TALA + simultaneous use for R_TALA | cytosol | - | - | -
reverse use variable for PUNP1 | 1000 flux reverse coupling for R_PUNP1 → 1000 ∆rG' reverse coupling for R_PUNP1 + simultaneous use for R_PUNP1 | cytosol | - | - | -
transformed Gibbs energy of reaction for PUNP1 | ∆rG' for R_PUNP1 + ∆rG' reverse coupling for R_PUNP1 ⇌ ∆rG' forward coupling for R_PUNP1 | cytosol | - | - | -
forward use variable for PUNP1 | 1000 flux forward coupling for R_PUNP1 → 1000 ∆rG' forward coupling for R_PUNP1 + simultaneous use for R_PUNP1 | cytosol | - | - | -
reverse use variable for PUNP2 | 1000 flux reverse coupling for R_PUNP2 → 1000 ∆rG' reverse coupling for R_PUNP2 + simultaneous use for R_PUNP2 | cytosol | - | - | -
transformed Gibbs energy of reaction for PUNP2 | ∆rG' for R_PUNP2 + ∆rG' reverse coupling for R_PUNP2 ⇌ ∆rG' forward coupling for R_PUNP2 | cytosol | - | - | -
forward use variable for PUNP2 | 1000 flux forward coupling for R_PUNP2 → 1000 ∆rG' forward coupling for R_PUNP2 + simultaneous use for R_PUNP2 | cytosol | - | - | -
reverse use variable for PUNP3 | 1000 flux reverse coupling for R_PUNP3 → 1000 ∆rG' reverse coupling for R_PUNP3 + simultaneous use for R_PUNP3 | cytosol | - | - | -
transformed Gibbs energy of reaction for PUNP3 | ∆rG' for R_PUNP3 + ∆rG' reverse coupling for R_PUNP3 ⇌ ∆rG' forward coupling for R_PUNP3 | cytosol | - | - | -
forward use variable for PUNP3 | 1000 flux forward coupling for R_PUNP3 → 1000 ∆rG' forward coupling for R_PUNP3 + simultaneous use for R_PUNP3 | cytosol | - | - | -
reverse use variable for ADSL2r | 1000 flux reverse coupling for R_ADSL2r → 1000 ∆rG' reverse coupling for R_ADSL2r + simultaneous use for R_ADSL2r | cytosol | - | - | -
transformed Gibbs energy of reaction for ADSL2r | ∆rG' for R_ADSL2r + ∆rG' reverse coupling for R_ADSL2r ⇌ ∆rG' forward coupling for R_ADSL2r | cytosol | - | - | -
forward use variable for ADSL2r | 1000 flux forward coupling for R_ADSL2r → 1000 ∆rG' forward coupling for R_ADSL2r + simultaneous use for R_ADSL2r | cytosol | - | - | -
reverse use variable for TKT1 | 1000 flux reverse coupling for R_TKT1 → 1000 ∆rG' reverse coupling for R_TKT1 + simultaneous use for R_TKT1 | cytosol | - | - | -
transformed Gibbs energy of reaction for TKT1 | ∆rG' for R_TKT1 + ∆rG' reverse coupling for R_TKT1 ⇌ ∆rG' forward coupling for R_TKT1 | cytosol | - | - | -
forward use variable for TKT1 | 1000 flux forward coupling for R_TKT1 → 1000 ∆rG' forward coupling for R_TKT1 + simultaneous use for R_TKT1 | cytosol | - | - | -
reverse use variable for PUNP5 | 1000 flux reverse coupling for R_PUNP5 → 1000 ∆rG' reverse coupling for R_PUNP5 + simultaneous use for R_PUNP5 | cytosol | - | - | -
transformed Gibbs energy of reaction for PUNP5 | ∆rG' for R_PUNP5 + ∆rG' reverse coupling for R_PUNP5 ⇌ ∆rG' forward coupling for R_PUNP5 | cytosol | - | - | -
forward use variable for PUNP5 | 1000 flux forward coupling for R_PUNP5 → 1000 ∆rG' forward coupling for R_PUNP5 + simultaneous use for R_PUNP5 | cytosol | - | - | -
reverse use variable for PUNP6 | 1000 flux reverse coupling for R_PUNP6 → 1000 ∆rG' reverse coupling for R_PUNP6 + simultaneous use for R_PUNP6 | cytosol | - | - | -
transformed Gibbs energy of reaction for PUNP6 | ∆rG' for R_PUNP6 + ∆rG' reverse coupling for R_PUNP6 ⇌ ∆rG' forward coupling for R_PUNP6 | cytosol | - | - | -
forward use variable for PUNP6 | 1000 flux forward coupling for R_PUNP6 → 1000 ∆rG' forward coupling for R_PUNP6 + simultaneous use for R_PUNP6 | cytosol | - | - | -
reverse use variable for PUNP7 | 1000 flux reverse coupling for R_PUNP7 → 1000 ∆rG' reverse coupling for R_PUNP7 + simultaneous use for R_PUNP7 | cytosol | - | - | -
transformed Gibbs energy of reaction for PUNP7 | ∆rG' for R_PUNP7 + ∆rG' reverse coupling for R_PUNP7 ⇌ ∆rG' forward coupling for R_PUNP7 | cytosol | - | - | -
forward use variable for PUNP7 | 1000 flux forward coupling for R_PUNP7 → 1000 ∆rG' forward coupling for R_PUNP7 + simultaneous use for R_PUNP7 | cytosol | - | - | -
forward use variable for G6PDA | 1000 flux forward coupling for R_G6PDA → 1000 ∆rG' forward coupling for R_G6PDA | cytosol | - | - | -
transformed Gibbs energy of reaction for G6PDA | ∆rG' for R_G6PDA ⇌ ∆rG' forward coupling for R_G6PDA | cytosol | - | - | -
reverse use variable for ALCD2x | 1000 flux reverse coupling for R_ALCD2x → 1000 ∆rG' reverse coupling for R_ALCD2x + simultaneous use for R_ALCD2x | cytosol | - | - | -
transformed Gibbs energy of reaction for ALCD2x | ∆rG' for R_ALCD2x + ∆rG' reverse coupling for R_ALCD2x ⇌ ∆rG' forward coupling for R_ALCD2x | cytosol | - | - | -
forward use variable for ALCD2x | 1000 flux forward coupling for R_ALCD2x → 1000 ∆rG' forward coupling for R_ALCD2x + simultaneous use for R_ALCD2x | cytosol | - | - | -
forward use variable for ALDD2y | 1000 flux forward coupling for R_ALDD2y → 1000 ∆rG' forward coupling for R_ALDD2y | cytosol | - | - | -
transformed Gibbs energy of reaction for ALDD2y | ∆rG' for R_ALDD2y ⇌ ∆rG' forward coupling for R_ALDD2y | cytosol | - | - | -
forward use variable for TMDS | 1000 flux forward coupling for R_TMDS → 1000 ∆rG' forward coupling for R_TMDS | cytosol | - | - | -
transformed Gibbs energy of reaction for TMDS | ∆rG' for R_TMDS ⇌ ∆rG' forward coupling for R_TMDS | cytosol | - | - | -
reverse use variable for RMI | 1000 flux reverse coupling for R_RMI → 1000 ∆rG' reverse coupling for R_RMI + simultaneous use for R_RMI | cytosol | - | - | -
transformed Gibbs energy of reaction for RMI | ∆rG' for R_RMI + ∆rG' reverse coupling for R_RMI ⇌ ∆rG' forward coupling for R_RMI | cytosol | - | - | -
forward use variable for RMI | 1000 flux forward coupling for R_RMI → 1000 ∆rG' forward coupling for R_RMI + simultaneous use for R_RMI | cytosol | - | - | -
forward use variable for TMDK1 | 1000 flux forward coupling for R_TMDK1 → 1000 ∆rG' forward coupling for R_TMDK1 | cytosol | - | - | -
transformed Gibbs energy of reaction for TMDK1 | ∆rG' for R_TMDK1 ⇌ ∆rG' forward coupling for R_TMDK1 | cytosol | - | - | -
reverse use variable for LYSAM | 1000 flux reverse coupling for R_LYSAM → 1000 ∆rG' reverse coupling for R_LYSAM + simultaneous use for R_LYSAM | cytosol | - | - | -
transformed Gibbs energy of reaction for LYSAM | ∆rG' for R_LYSAM + ∆rG' reverse coupling for R_LYSAM ⇌ ∆rG' forward coupling for R_LYSAM | cytosol | - | - | -
forward use variable for LYSAM | 1000 flux forward coupling for R_LYSAM → 1000 ∆rG' forward coupling for R_LYSAM + simultaneous use for R_LYSAM | cytosol | - | - | -
forward use variable for PPCDC | 1000 flux forward coupling for R_PPCDC → 1000 ∆rG' forward coupling for R_PPCDC | cytosol | - | - | -
transformed Gibbs energy of reaction for PPCDC | ∆rG' for R_PPCDC ⇌ ∆rG' forward coupling for R_PPCDC | cytosol | - | - | -
forward use variable for FTHFD | 1000 flux forward coupling for R_FTHFD → 1000 ∆rG' forward coupling for R_FTHFD | cytosol | - | - | -
transformed Gibbs energy of reaction for FTHFD | ∆rG' for R_FTHFD ⇌ ∆rG' forward coupling for R_FTHFD | cytosol | - | - | -
forward use variable for DHAD1 | 1000 flux forward coupling for R_DHAD1 → 1000 ∆rG' forward coupling for R_DHAD1 | cytosol | - | - | -
transformed Gibbs energy of reaction for DHAD1 | ∆rG' for R_DHAD1 ⇌ ∆rG' forward coupling for R_DHAD1 | cytosol | - | - | -
reverse use variable for IPPMIa | 1000 flux reverse coupling for R_IPPMIa → 1000 ∆rG' reverse coupling for R_IPPMIa + simultaneous use for R_IPPMIa | cytosol | - | - | -
transformed Gibbs energy of reaction for IPPMIa | ∆rG' for R_IPPMIa + ∆rG' reverse coupling for R_IPPMIa ⇌ ∆rG' forward coupling for R_IPPMIa | cytosol | - | - | -
forward use variable for IPPMIa | 1000 flux forward coupling for R_IPPMIa → 1000 ∆rG' forward coupling for R_IPPMIa + simultaneous use for R_IPPMIa | cytosol | - | - | -
forward use variable for G3PD7 | 1000 flux forward coupling for R_G3PD7 → 1000 ∆rG' forward coupling for R_G3PD7 | cytosol | - | - | -
transformed Gibbs energy of reaction for G3PD7 | ∆rG' for R_G3PD7 ⇌ ∆rG' forward coupling for R_G3PD7 | cytosol | - | - | -
forward use variable for EDD | 1000 flux forward coupling for R_EDD → 1000 ∆rG' forward coupling for R_EDD | cytosol | - | - | -
transformed Gibbs energy of reaction for EDD | ∆rG' for R_EDD ⇌ ∆rG' forward coupling for R_EDD | cytosol | - | - | -
forward use variable for NADH9 | 1000 flux forward coupling for R_NADH9 → 1000 ∆rG' forward coupling for R_NADH9 | cytosol | - | - | -
transformed Gibbs energy of reaction for NADH9 | ∆rG' for R_NADH9 ⇌ ∆rG' forward coupling for R_NADH9 | cytosol | - | - | -
forward use variable for NADH10 | 1000 flux forward coupling for R_NADH10 → 1000 ∆rG' forward coupling for R_NADH10 | cytosol | - | - | -
transformed Gibbs energy of reaction for NADH10 | ∆rG' for R_NADH10 ⇌ ∆rG' forward coupling for R_NADH10 | cytosol | - | - | -
reverse use variable for ADK4 | 1000 flux reverse coupling for R_ADK4 → 1000 ∆rG' reverse coupling for R_ADK4 + simultaneous use for R_ADK4 | cytosol | - | - | -
transformed Gibbs energy of reaction for ADK4 | ∆rG' for R_ADK4 + ∆rG' reverse coupling for R_ADK4 ⇌ ∆rG' forward coupling for R_ADK4 | cytosol | - | - | -
forward use variable for ADK4 | 1000 flux forward coupling for R_ADK4 → 1000 ∆rG' forward coupling for R_ADK4 + simultaneous use for R_ADK4 | cytosol | - | - | -
forward use variable for INSK | 1000 flux forward coupling for R_INSK → 1000 ∆rG' forward coupling for R_INSK | cytosol | - | - | -
transformed Gibbs energy of reaction for INSK | ∆rG' for R_INSK ⇌ ∆rG' forward coupling for R_INSK | cytosol | - | - | -
reverse use variable for MDH | 1000 flux reverse coupling for R_MDH → 1000 ∆rG' reverse coupling for R_MDH + simultaneous use for R_MDH | cytosol | - | - | -
transformed Gibbs energy of reaction for MDH | ∆rG' for R_MDH + ∆rG' reverse coupling for R_MDH ⇌ ∆rG' forward coupling for R_MDH | cytosol | - | - | -
forward use variable for MDH | 1000 flux forward coupling for R_MDH → 1000 ∆rG' forward coupling for R_MDH + simultaneous use for R_MDH | cytosol | - | - | -
forward use variable for ABTA | 1000 flux forward coupling for R_ABTA → 1000 ∆rG' forward coupling for R_ABTA | cytosol | - | - | -
transformed Gibbs energy of reaction for ABTA | ∆rG' for R_ABTA ⇌ ∆rG' forward coupling for R_ABTA | cytosol | - | - | -
reverse use variable for FUM | 1000 flux reverse coupling for R_FUM → 1000 ∆rG' reverse coupling for R_FUM + simultaneous use for R_FUM | cytosol | - | - | -
transformed Gibbs energy of reaction for FUM | ∆rG' for R_FUM + ∆rG' reverse coupling for R_FUM ⇌ ∆rG' forward coupling for R_FUM | cytosol | - | - | -
forward use variable for FUM | 1000 flux forward coupling for R_FUM → 1000 ∆rG' forward coupling for R_FUM + simultaneous use for R_FUM | cytosol | - | - | -
forward use variable for FMNAT | 1000 flux forward coupling for R_FMNAT → 1000 ∆rG' forward coupling for R_FMNAT | cytosol | - | - | -
transformed Gibbs energy of reaction for FMNAT | ∆rG' for R_FMNAT ⇌ ∆rG' forward coupling for R_FMNAT | cytosol | - | - | -
forward use variable for PYDXNK | 1000 flux forward coupling for R_PYDXNK → 1000 ∆rG' forward coupling for R_PYDXNK | cytosol | - | - | -
transformed Gibbs energy of reaction for PYDXNK | ∆rG' for R_PYDXNK ⇌ ∆rG' forward coupling for R_PYDXNK | cytosol | - | - | -
forward use variable for PYAM5PO | 1000 flux forward coupling for R_PYAM5PO → 1000 ∆rG' forward coupling for R_PYAM5PO | cytosol | - | - | -
transformed Gibbs energy of reaction for PYAM5PO | ∆rG' for R_PYAM5PO ⇌ ∆rG' forward coupling for R_PYAM5PO | cytosol | - | - | -
forward use variable for SSALx | 1000 flux forward coupling for R_SSALx → 1000 ∆rG' forward coupling for R_SSALx | cytosol | - | - | -
transformed Gibbs energy of reaction for SSALx | ∆rG' for R_SSALx ⇌ ∆rG' forward coupling for R_SSALx | cytosol | - | - | -
forward use variable for ASPT | 1000 flux forward coupling for R_ASPT → 1000 ∆rG' forward coupling for R_ASPT | cytosol | - | - | -
transformed Gibbs energy of reaction for ASPT | ∆rG' for R_ASPT ⇌ ∆rG' forward coupling for R_ASPT | cytosol | - | - | -
reverse use variable for OHPBAT | 1000 flux reverse coupling for R_OHPBAT → 1000 ∆rG' reverse coupling for R_OHPBAT + simultaneous use for R_OHPBAT | cytosol | - | - | -
transformed Gibbs energy of reaction for OHPBAT | ∆rG' for R_OHPBAT + ∆rG' reverse coupling for R_OHPBAT ⇌ ∆rG' forward coupling for R_OHPBAT | cytosol | - | - | -
forward use variable for OHPBAT | 1000 flux forward coupling for R_OHPBAT → 1000 ∆rG' forward coupling for R_OHPBAT + simultaneous use for R_OHPBAT | cytosol | - | - | -
forward use variable for SERD_L | 1000 flux forward coupling for R_SERD_L → 1000 ∆rG' forward coupling for R_SERD_L | cytosol | - | - | -
transformed Gibbs energy of reaction for SERD_L | ∆rG' for R_SERD_L ⇌ ∆rG' forward coupling for R_SERD_L | cytosol | - | - | -
forward use variable for NADDP | 1000 flux forward coupling for R_NADDP → 1000 ∆rG' forward coupling for R_NADDP | cytosol | - | - | -
transformed Gibbs energy of reaction for NADDP | ∆rG' for R_NADDP ⇌ ∆rG' forward coupling for R_NADDP | cytosol | - | - | -
forward use variable for THRD | 1000 flux forward coupling for R_THRD → 1000 ∆rG' forward coupling for R_THRD | cytosol | - | - | -
transformed Gibbs energy of reaction for THRD | ∆rG' for R_THRD ⇌ ∆rG' forward coupling for R_THRD | cytosol | - | - | -
forward use variable for HEX4 | 1000 flux forward coupling for R_HEX4 → 1000 ∆rG' forward coupling for R_HEX4 | cytosol | - | - | -
transformed Gibbs energy of reaction for HEX4 | ∆rG' for R_HEX4 ⇌ ∆rG' forward coupling for R_HEX4 | cytosol | - | - | -
forward use variable for NMNAT | 1000 flux forward coupling for R_NMNAT → 1000 ∆rG' forward coupling for R_NMNAT | cytosol | - | - | -
transformed Gibbs energy of reaction for NMNAT | ∆rG' for R_NMNAT ⇌ ∆rG' forward coupling for R_NMNAT | cytosol | - | - | -
reverse use variable for KARA1 | 1000 flux reverse coupling for R_KARA1 → 1000 ∆rG' reverse coupling for R_KARA1 + simultaneous use for R_KARA1 | cytosol | - | - | -
transformed Gibbs energy of reaction for KARA1 | ∆rG' for R_KARA1 + ∆rG' reverse coupling for R_KARA1 ⇌ ∆rG' forward coupling for R_KARA1 | cytosol | - | - | -
forward use variable for KARA1 | 1000 flux forward coupling for R_KARA1 → 1000 ∆rG' forward coupling for R_KARA1 + simultaneous use for R_KARA1 | cytosol | - | - | -
forward use variable for HMPK1 | 1000 flux forward coupling for R_HMPK1 → 1000 ∆rG' forward coupling for R_HMPK1 | cytosol | - | - | -
transformed Gibbs energy of reaction for HMPK1 | ∆rG' for R_HMPK1 ⇌ ∆rG' forward coupling for R_HMPK1 | cytosol | - | - | -
reverse use variable for KARA2 | 1000 flux reverse coupling for R_KARA2 → 1000 ∆rG' reverse coupling for R_KARA2 + simultaneous use for R_KARA2 | cytosol | - | - | -
transformed Gibbs energy of reaction for KARA2 | ∆rG' for R_KARA2 + ∆rG' reverse coupling for R_KARA2 ⇌ ∆rG' forward coupling for R_KARA2 | cytosol | - | - | -
forward use variable for KARA2 | 1000 flux forward coupling for R_KARA2 → 1000 ∆rG' forward coupling for R_KARA2 + simultaneous use for R_KARA2 | cytosol | - | - | -
forward use variable for ACCOAC | 1000 flux forward coupling for R_ACCOAC → 1000 ∆rG' forward coupling for R_ACCOAC | cytosol | - | - | -
transformed Gibbs energy of reaction for ACCOAC | ∆rG' for R_ACCOAC ⇌ ∆rG' forward coupling for R_ACCOAC | cytosol | - | - | -
forward use variable for NADK | 1000 flux forward coupling for R_NADK → 1000 ∆rG' forward coupling for R_NADK | cytosol | - | - | -
transformed Gibbs energy of reaction for NADK | ∆rG' for R_NADK ⇌ ∆rG' forward coupling for R_NADK | cytosol | - | - | -
forward use variable for GLXCL | 1000 flux forward coupling for R_GLXCL → 1000 ∆rG' forward coupling for R_GLXCL | cytosol | - | - | -
transformed Gibbs energy of reaction for GLXCL | ∆rG' for R_GLXCL ⇌ ∆rG' forward coupling for R_GLXCL | cytosol | - | - | -
reverse use variable for ICHORS_copy2 | 1000 flux reverse coupling for R_ICHORS_copy2 → 1000 ∆rG' reverse coupling for R_ICHORS_copy2 + simultaneous use for R_ICHORS_copy2 | cytosol | - | - | -
transformed Gibbs energy of reaction for ICHORS_copy2 | ∆rG' for R_ICHORS_copy2 + ∆rG' reverse coupling for R_ICHORS_copy2 ⇌ ∆rG' forward coupling for R_ICHORS_copy2 | cytosol | - | - | -
forward use variable for ICHORS_copy2 | 1000 flux forward coupling for R_ICHORS_copy2 → 1000 ∆rG' forward coupling for R_ICHORS_copy2 + simultaneous use for R_ICHORS_copy2 | cytosol | - | - | -
forward use variable for SUCBZS | 1000 flux forward coupling for R_SUCBZS → 1000 ∆rG' forward coupling for R_SUCBZS | cytosol | - | - | -
transformed Gibbs energy of reaction for SUCBZS | ∆rG' for R_SUCBZS ⇌ ∆rG' forward coupling for R_SUCBZS | cytosol | - | - | -
reverse use variable for DHBD | 1000 flux reverse coupling for R_DHBD → 1000 ∆rG' reverse coupling for R_DHBD + simultaneous use for R_DHBD | cytosol | - | - | -
transformed Gibbs energy of reaction for DHBD | ∆rG' for R_DHBD + ∆rG' reverse coupling for R_DHBD ⇌ ∆rG' forward coupling for R_DHBD | cytosol | - | - | -
forward use variable for DHBD | 1000 flux forward coupling for R_DHBD → 1000 ∆rG' forward coupling for R_DHBD + simultaneous use for R_DHBD | cytosol | - | - | -
forward use variable for ICHORT | 1000 flux forward coupling for R_ICHORT → 1000 ∆rG' forward coupling for R_ICHORT | cytosol | - | - | -
transformed Gibbs energy of reaction for ICHORT | ∆rG' for R_ICHORT ⇌ ∆rG' forward coupling for R_ICHORT | cytosol | - | - | -
forward use variable for RBK_L1 | 1000 flux forward coupling for R_RBK_L1 → 1000 ∆rG' forward coupling for R_RBK_L1 | cytosol | - | - | -
transformed Gibbs energy of reaction for RBK_L1 | ∆rG' for R_RBK_L1 ⇌ ∆rG' forward coupling for R_RBK_L1 | cytosol | - | - | -
reverse use variable for RBP4E | 1000 flux reverse coupling for R_RBP4E → 1000 ∆rG' reverse coupling for R_RBP4E + simultaneous use for R_RBP4E | cytosol | - | - | -
transformed Gibbs energy of reaction for RBP4E | ∆rG' for R_RBP4E + ∆rG' reverse coupling for R_RBP4E ⇌ ∆rG' forward coupling for R_RBP4E | cytosol | - | - | -
forward use variable for RBP4E | 1000 flux forward coupling for R_RBP4E → 1000 ∆rG' forward coupling for R_RBP4E + simultaneous use for R_RBP4E | cytosol | - | - | -
forward use variable for TARTD | 1000 flux forward coupling for R_TARTD → 1000 ∆rG' forward coupling for R_TARTD | cytosol | - | - | -
transformed Gibbs energy of reaction for TARTD | ∆rG' for R_TARTD ⇌ ∆rG' forward coupling for R_TARTD | cytosol | - | - | -
forward use variable for NTD2 | 1000 flux forward coupling for R_NTD2 → 1000 ∆rG' forward coupling for R_NTD2 | cytosol | - | - | -
transformed Gibbs energy of reaction for NTD2 | ∆rG' for R_NTD2 ⇌ ∆rG' forward coupling for R_NTD2 | cytosol | - | - | -
forward use variable for GLCRAL | 1000 flux forward coupling for R_GLCRAL → 1000 ∆rG' forward coupling for R_GLCRAL | cytosol | - | - | -
transformed Gibbs energy of reaction for GLCRAL | ∆rG' for R_GLCRAL ⇌ ∆rG' forward coupling for R_GLCRAL | cytosol | - | - | -
forward use variable for NTD4 | 1000 flux forward coupling for R_NTD4 → 1000 ∆rG' forward coupling for R_NTD4 | cytosol | - | - | -
transformed Gibbs energy of reaction for NTD4 | ∆rG' for R_NTD4 ⇌ ∆rG' forward coupling for R_NTD4 | cytosol | - | - | -
forward use variable for NTD5 | 1000 flux forward coupling for R_NTD5 → 1000 ∆rG' forward coupling for R_NTD5 | cytosol | - | - | -
transformed Gibbs energy of reaction for NTD5 | ∆rG' for R_NTD5 ⇌ ∆rG' forward coupling for R_NTD5 | cytosol | - | - | -
forward use variable for ADMDC | 1000 flux forward coupling for R_ADMDC → 1000 ∆rG' forward coupling for R_ADMDC | cytosol | - | - | -
transformed Gibbs energy of reaction for ADMDC | ∆rG' for R_ADMDC ⇌ ∆rG' forward coupling for R_ADMDC | cytosol | - | - | -
forward use variable for AGMT | 1000 flux forward coupling for R_AGMT → 1000 ∆rG' forward coupling for R_AGMT | cytosol | - | - | -
transformed Gibbs energy of reaction for AGMT | ∆rG' for R_AGMT ⇌ ∆rG' forward coupling for R_AGMT | cytosol | - | - | -
forward use variable for NTD6 | 1000 flux forward coupling for R_NTD6 → 1000 ∆rG' forward coupling for R_NTD6 | cytosol | - | - | -
transformed Gibbs energy of reaction for NTD6 | ∆rG' for R_NTD6 ⇌ ∆rG' forward coupling for R_NTD6 | cytosol | - | - | -
forward use variable for LGTHL | 1000 flux forward coupling for R_LGTHL → 1000 ∆rG' forward coupling for R_LGTHL | cytosol | - | - | -
transformed Gibbs energy of reaction for LGTHL | ∆rG' for R_LGTHL ⇌ ∆rG' forward coupling for R_LGTHL | cytosol | - | - | -
forward use variable for PYDXPP | 1000 flux forward coupling for R_PYDXPP → 1000 ∆rG' forward coupling for R_PYDXPP | cytosol | - | - | -
transformed Gibbs energy of reaction for PYDXPP | ∆rG' for R_PYDXPP ⇌ ∆rG' forward coupling for R_PYDXPP | cytosol | - | - | -
forward use variable for PDXPP | 1000 flux forward coupling for R_PDXPP → 1000 ∆rG' forward coupling for R_PDXPP | cytosol | - | - | -
transformed Gibbs energy of reaction for PDXPP | ∆rG' for R_PDXPP ⇌ ∆rG' forward coupling for R_PDXPP | cytosol | - | - | -
forward use variable for ARGDC | 1000 flux forward coupling for R_ARGDC → 1000 ∆rG' forward coupling for R_ARGDC | cytosol | - | - | -
transformed Gibbs energy of reaction for ARGDC | ∆rG' for R_ARGDC ⇌ ∆rG' forward coupling for R_ARGDC | cytosol | - | - | -
reverse use variable for HACD6 | 1000 flux reverse coupling for R_HACD6 → 1000 ∆rG' reverse coupling for R_HACD6 + simultaneous use for R_HACD6 | cytosol | - | - | -
transformed Gibbs energy of reaction for HACD6 | ∆rG' for R_HACD6 + ∆rG' reverse coupling for R_HACD6 ⇌ ∆rG' forward coupling for R_HACD6 | cytosol | - | - | -
forward use variable for HACD6 | 1000 flux forward coupling for R_HACD6 → 1000 ∆rG' forward coupling for R_HACD6 + simultaneous use for R_HACD6 | cytosol | - | - | -